Starch and sucrose metabolism in an organism or community that the file does not name
Subsystem of SRR9205841.asm1 (Gibbons-Lab/2021_microbiome_course_data), a genome-scale metabolic model of an organism or community that the file does not name. It holds 15 reactions and 18 genes.
The model file names no subsystems; reactions are grouped by the subsystem or pathway that their identifiers have in BiGG, VMH, KEGG or MetaCyc, so a group may be only a fragment of its pathway.

reaction | equation | compartment | EC | gene rule | PMID
6PHBG_2 | Cellobiose 6 phosphate C12H21O14P + H2O => D-Glucose 6-phosphate + D-Glucose + 2 H+ | cytosol | - | k141_362_35 or k141_486_71 or k141_91_309 | -
FFSD1r: Beta-fructofuranosidase | H2O + Alpha,alpha'-Trehalose 6-phosphate <=> D-Fructose + D-Glucose 6-phosphate | cytosol | - | k141_202_17 | -
MAL6PG: Maltose 6  phosphate glucosidase | H2O + Maltose 6'-phosphate <=> D-Glucose 6-phosphate + D-Glucose | cytosol | 3.2.1.122 | k141_202_17 or k141_91_309 or k141_95_11 | -
BGLA: Beta-glucosidase | Cellobiose + H2O <=> 2 D-Glucose | cytosol | 3.2.1.21, 3.2.1.74 | k141_291_19 or k141_443_223 or k141_486_71 | -
BGLK: Beta-glucoside kinase | ATP + Cellobiose + H2O => ADP + D-Glucose 6-phosphate + D-Glucose + H+ | cytosol | - | k141_140_28 | -
GLCS3_1: Glycogen synthase  ADPGlc   4 units | 4 ADPglucose => 4 ADP + Glycogen 4 units linear glucan + 4 H+ | cytosol | - | k141_45_71 | -
GLBRAN3: 1 4 alpha glucan branching enzyme  glyg4n   bglyg4n | Glycogen 4 units linear glucan => Branching glycogen 4 units | cytosol | - | k141_31_145 | -
GLCP4: Glycogen phosphorylase  4 units | Branching glycogen 4 units + 4 Phosphate => 4 D-Glucose 1-phosphate | cytosol | - | k141_31_149 | -
GLDBRAN3: Glycogen debranching enzyme  bglyg4n   glyg4n | Branching glycogen 4 units => Glycogen 4 units linear glucan | cytosol | - | k141_492_2 | -
GLCP3: Glycogen phosphorylase  4 units | Glycogen 4 units linear glucan + 4 Phosphate => 4 D-Glucose 1-phosphate | cytosol | - | k141_31_149 | -
ISOAML: Isoamylase | Branching glycogen 4 units + H2O => Maltotetraose | cytosol | - | k141_492_2 | -
MALT: Alpha glucosidase | H2O + Maltose => 2 D-Glucose | cytosol | 3.2.1.20 | k141_189_46 or k141_225_237 or k141_281_109 | -
MPL: Maltose phosphorylase | Maltose + Phosphate => Beta D Glucose 1 phosphate + D-Glucose | cytosol | 2.4.1.8 | k141_35_151 | -
PGMT_2 | Beta D Glucose 1 phosphate => D-Glucose 6-phosphate | cytosol | - | k141_51_127 | -
PEPA: MNXR86162 | Maltose + Phosphate => H2O + Maltose 6'-phosphate | cytosol | - | k141_213_136 | -

Genes: k141_362_35, k141_486_71, k141_91_309, k141_291_19, k141_443_223, k141_140_28, k141_202_17, k141_31_145, k141_31_149, k141_45_71, k141_492_2, k141_95_11, k141_189_46, k141_225_237, k141_281_109, k141_35_151, k141_213_136, k141_51_127